Gut microbiome atlas model msp_1567, a genome-scale metabolic model of Clostridium disporicum (metagenomic species pangenome msp_1567): subsystems with one or two reactions
The model file names no subsystems; reactions are grouped by the subsystem or pathway that their identifiers have in BiGG, VMH, KEGG or MetaCyc, so a group may be only a fragment of its pathway.

(aminomethyl)phosphonate degradation
1. Pyrophosphate phosphohydrolase, EC 3.6.1.1
   H2O + PPi -> 2 Phosphate + 2 H+  (cytosol)

Vitamin B6 metabolism
1. ATP:pyridoxal 5'-phosphotransferase, EC 2.7.1.35
   ATP + Pyridoxal -> ADP + Pyridoxal phosphate  (cytosol)
2. Pyridoxine:NADP+ 4-oxidoreductase, EC 1.1.1.65
   NADPH + H+ + Pyridoxal -> NADP + Pyridoxol  (cytosol)

Taurine and hypotaurine metabolism
1. Acetyl-CoA:orthophosphate acetyltransferase, EC 2.3.1.8
   Phosphate + Acetyl-CoA + H+ <-> CoA + Acetylphosphate  (cytosol)
2. rxn01758
   H2O + NAD + 3-Sulfinoalanine -> NADH + H+ + L-Cysteate  (cytosol)

superoxide radicals degradation
1. Superoxide:superoxide oxidoreductase, EC 1.15.1.1
   2 O2- -> O2 + H2O2  (cytosol)

Streptomycin biosynthesis
1. ATP:D-glucose 6-phosphotransferase, EC 2.7.1.1, 2.7.1.2
   ATP + D-Glucose -> ADP + D-glucose-6-phosphate  (cytosol)
2. myo-Inositol:NAD+ 2-oxidoreductase, EC 1.1.1.18
   NADH + H+ + 2-Inosose -> NAD + L-Inositol  (cytosol)

D-Alanine metabolism
1. L-Alanine racemase, EC 5.1.1.1
   L-Alanine <-> D-Alanine  (cytosol)
2. D-AlanineD-Alanine ligase (ADP-forming), EC 6.3.2.4
   ATP + 2 D-Alanine -> ADP + Phosphate + H+ + Ala-Ala  (cytosol)

Synthesis and degradation of ketone bodies
1. (S)-3-Hydroxy-3-methylglutaryl-CoA acetoacetate-lyase, EC 4.1.3.4
   HMG-CoA <-> Acetyl-CoA + Acetoacetate  (cytosol)
2. Succinyl-CoA:3-oxo-acid CoA-transferase, EC 2.8.3.5
   Succinyl-CoA + Acetoacetate <-> Succinate + Acetoacetyl-CoA  (cytosol)

Ubiquinone and other terpenoid-quinone biosynthesis
1. L-Tyrosine:2-oxoglutarate aminotransferase, EC 2.6.1.1, 2.6.1.1, 2.6.1.9, 2.6.1.5, 2.6.1.57, 2.6.1.9
   2-Oxoglutarate + L-Tyrosine <-> L-Glutamate + p-hydroxyphenylpyruvate  (cytosol)

Methane metabolism
1. ATP:D-fructose-6-phosphate 1-phosphotransferase, EC 2.7.1.11
   ATP + D-fructose-6-phosphate -> ADP + D-fructose-1,6-bisphosphate  (cytosol)
2. D-Fructose-1,6-bisphosphate D-glyceraldehyde-3-phosphate-lyase, EC 4.1.2.13
   D-fructose-1,6-bisphosphate <-> Glycerone-phosphate + Glyceraldehyde3-phosphate  (cytosol)

choline-O-sulfate degradation
1. Choline sulfate sulfohydrolase, EC 3.1.6.6
   H2O + Choline sulfate -> Sulfate + H+ + Choline  (cytosol)

Carbon fixation in photosynthetic organisms
1. D-Fructose 6-phosphate:D-glyceraldehyde-3-phosphate glycolaldehyde, EC 2.2.1.1
   D-fructose-6-phosphate + Glyceraldehyde3-phosphate <-> D-Xylulose5-phosphate + D-Erythrose4-phosphate  (cytosol)
2. Sedoheptulose 1,7-bisphosphate D-glyceraldehyde-3-phosphate-lyase, EC 4.1.2.13
   Sedoheptulose 1,7-bisphosphate <-> Glycerone-phosphate + D-Erythrose4-phosphate  (cytosol)

Fatty acid elongation
1. Acetyl-CoA:acetyl-CoA C-acetyltransferase, EC 2.3.1.9, 2.3.1.16
   CoA + 3-Oxohexanoyl-CoA -> Acetyl-CoA + Butyryl-CoA  (cytosol)
2. (3R)-3-Hydroxyacyl-CoA:NADP+ oxidoreductase, EC 1.1.1.36
   NADPH + H+ + 3-Oxoacyl-CoA -> NADP + (R)-3-Hydroxyacyl-CoA  (cytosol)

Valine, leucine and isoleucine biosynthesis
1. 3-Carboxy-3-hydroxy-4-methylpentanoate 3-methyl-2-oxobutanoate-lyase, EC 2.3.3.13, 4.1.3.12
   H2O + Acetyl-CoA + 3-Methyl-2-oxobutanoate -> CoA + H+ + 2-Isopropylmalate  (cytosol)

succinoglycan biosynthesis
1. UDP galactose:undecaprenyl-phosphate galactose phosphotransferase, EC 2.7.8.6
   UDP-galactose + Undecaprenylphosphate <-> UMP + alpha-D-Galactosyl-diphosphoundecaprenol  (cytosol)

Folate biosynthesis
1. chorismate:L-glutamine aminotransferase, EC 2.6.1.85
   L-Glutamine + Chorismate -> L-Glutamate + ADC  (cytosol)
2. 4-amino-4-deoxychorismate pyruvate-lyase, EC 4.1.3.38
   ADC -> Pyruvate + H+ + ABEE  (cytosol)

L-idonate degradation
1. D-Gluconate:NAD+ 5-oxidoreductase, EC 1.1.1.69
   NADH + H+ + 5-Dehydrogluconate -> NAD + GLCN  (cytosol)
2. D-Gluconate:NADP+ 5-oxidoreductase, EC 1.1.1.69
   NADPH + H+ + 5-Dehydrogluconate -> NADP + GLCN  (cytosol)

sedoheptulose bisphosphate bypass
1. ATP:Sedoheptulose 7-phosphate 1-phosphotransferase, EC 2.7.1.11
   ATP + Sedoheptulose7-phosphate -> ADP + Sedoheptulose 1,7-bisphosphate  (cytosol)

L-lysine biosynthesis I
1. L-Aspartate-4-semialdehyde hydro-lyase (adding pyruvate and, EC 4.2.1.52
   Pyruvate + L-Aspartate4-semialdehyde -> 2 H2O + H+ + Dihydrodipicolinate  (cytosol)

Phosphonate and phosphinate metabolism
1. CTP:choline-phosphate cytidylyltransferase, EC 2.7.7.15
   CTP + H+ + 2-Trimethylaminoethylphosphonate <-> PPi + CMP-2-trimethylaminoethylphosphonate  (cytosol)

Histidine metabolism
1. L-Histidinol-phosphate phosphohydrolase, EC 3.1.3.15
   H2O + L-histidinol-phosphate -> Phosphate + H+ + L-Histidinol  (cytosol)

Penicillin and cephalosporin biosynthesis
1. Cephalosporin-C acetylhdrolase, EC 3.1.1.41
   H2O + Cephalosporin C -> Acetate + H+ + Deacetylcephalosporin C  (cytosol)
2. Penicillin hydrolase, EC 3.5.2.6
   H2O + Penam -> H+ + Penicilloic acid  (cytosol)

superpathway of seleno-compound metabolism
1. O3-Acetyl-L-serine acetate-lyase (adding hydrogen sulfide), EC 2.5.1.47
   O-Acetyl-L-serine + Selenide <-> Acetate + H+ + Selenocysteine  (cytosol)

lactose degradation II
1. 3-Ketolactose galactohydrolase, EC 3.2.1.23
   H2O + 3-Ketolactose -> beta-D-Glucose + 3-Keto-beta-D-galactose  (cytosol)

Selenocompound metabolism
1. Selenocystathionine L-homocysteine-lyase (deaminating), EC 4.4.1.8
   H2O + Selenocystathionine -> NH3 + Pyruvate + Selenohomocysteine  (cytosol)
2. Hydrogen selenide:NADP+ oxidoreductase, EC 1.8.1.-
   3 NADPH + 3 H+ + Selenite -> 3 H2O + 3 NADP + Selenide  (cytosol)

acetyl-CoA fermentation to butanoate II
1. (S)-3-Hydroxybutanoyl-CoA:NADP+ oxidoreductase, EC 1.1.1.157
   NADPH + H+ + Acetoacetyl-CoA -> NADP + 3-Hydroxybutanoyl-CoA  (cytosol)

Aminobenzoate degradation
1. Nitrile aminohydrolase, EC 3.5.5.1
   2 H2O + Cyanobenzene <-> NH3 + Benzoate  (cytosol)

Biosynthesis of ansamycins
1. sedoheptulose-7-phosphate:D-glyceraldehyde-3-phosphate, EC 2.2.1.1
   ribose-5-phosphate + Aminofructose 6-phosphate -> Sedoheptulose7-phosphate + Iminoerythrose 4-phosphate  (cytosol)

Naphthalene degradation
1. alcohol:NAD+ oxidoreductase, EC 1.1.1.1
   NADH + H+ + 1-Naphthaldehyde -> NAD + 1-Naphthalenemethanol  (cytosol)
2. alcohol:NAD+ oxidoreductase, EC 1.1.1.1
   NADH + H+ + 2-Naphthaldehyde -> NAD + (2-Naphthyl)methanol  (cytosol)

adenosylcobalamin biosynthesis II (aerobic)
1. S-adenosyl-L-methionine:precorrin-1 C-methyltransferase, EC 2.1.1.107
   S-Adenosyl-homocysteine + H+ + Precorrin 2 -> S-Adenosyl-L-methionine + Precorrin 1  (cytosol)
2. S-adenosyl-L-methionine:uroporphyrinogen-III C-methyltransferase, EC 2.1.1.107
   S-Adenosyl-homocysteine + H+ + Precorrin 1 -> S-Adenosyl-L-methionine + UroporphyrinogenIII  (cytosol)

S-adenosyl-L-methionine cycle I
1. S-(5-deoxy-D-ribos-5-yl)-L-homocysteine homocysteine-lyase, EC 4.4.1.21
   S-Ribosylhomocysteine -> Homocysteine + 4-5-dihydroxy-2-3-pentanedione  (cytosol)

Ether lipid metabolism
1. Acetyl-CoA:1-alkyl-sn-glycero-3-phosphate 2-O-acetyltransferase, EC 2.3.1.51
   Acyl-CoA + 1-Alkyl-sn-glycero-3-phosphate -> CoA + 2-Acyl-1-alkyl-sn-glycero-3-phosphate  (cytosol)

UREA CYCLE
1. rxn07456, EC 6.3.5.5
   2 ATP + NH3 + H2CO3 -> 2 ADP + Phosphate + H+ + Carbamoylphosphate  (cytosol)

vancomycin resistance I
1. D-Ala-D-Ala dipeptidase, EC 3.4.13.22, 3.4.17.14
   H2O + Ala-Ala <-> 2 D-Alanine  (cytosol)

Biosynthesis of unsaturated fatty acids
1. rxn07573, EC 1.1.1.-
   NADPH + H+ + 3-Oxostearoyl-CoA -> NADP + 3-Hydroxystearoyl-CoA  (cytosol)

Styrene degradation
1. phenylacetonitrile aminohydrolase, EC 3.5.5.1
   NH3 + PACT -> 2 H2O + H+ + Benzyl cyanide  (cytosol)

enterobacterial common antigen biosynthesis
1. UDP-N-acetylglucosamine:undecaprenylphosphate N-acetylglucosamine -1-phosphate transferase, EC 2.7.8.33
   UDP-N-acetylglucosamine + Undecaprenylphosphate <-> UMP + Undecaprenyl diphospho N-acetyl-glucosamine  (cytosol)

Flavone and flavonol biosynthesis
1. beta-D-glucuronoside glucuronosohydrolase, EC 3.2.1.31
   H2O + Luteolin 7-O-[beta-D-glucuronosyl-(1->2)-beta-D-glucuronide]-4'-O-beta-D- glucuronide -> Glucuronate + Luteolin 7-O-beta-D-diglucuronide  (cytosol)

Chloroalkane and chloroalkene degradation
1. trans-3-Chloro-2-propene-1-ol:NAD+ oxidoreductase, EC 1.1.1.1
   NAD + trans-3-Chloro-2-propene-1-ol <-> NADH + H+ + 3-Chloroallyl aldehyde  (cytosol)
2. cis-3-Chloro-2-propene-1-ol:NAD+ oxidoreductase, EC 1.1.1.1
   NAD + cis-3-Chloro-2-propene-1-ol <-> NADH + H+ + cis-3-Chloroallyl aldehyde  (cytosol)

ATP biosynthesis
1. ATP synthase (four protons for one ATP) (periplasm), EC 3.6.3.14, 7.1.2.2
   ADP [cytosol] + Phosphate [cytosol] + 4 H+ [extracellularC] -> H2O [cytosol] + ATP [cytosol] + 3 H+ [cytosol]

L-leucine degradation I
1. 4-Methyl-2-oxopentanoate:NAD+ oxidoreductase, EC 1.2.1.25
   ADP + Phosphate + Isovaleryl-CoA -> ATP + CoA + Isovaleric acid  (cytosol)